Galactose metabolism in Fructilactobacillus lindneri DSM 20690 = JCM 11027
Subsystem of Lactobacillus lindneri DSM 20690 = JCM 11027 strain DSM 20690 (Tjmoutinho/Lactobacillus), a genome-scale metabolic model of Fructilactobacillus lindneri DSM 20690 = JCM 11027. It holds 6 reactions and 4 genes.
The model file names no subsystems; reactions are grouped by the subsystem or pathway that their identifiers have in BiGG, VMH, KEGG or MetaCyc, so a group may be only a fragment of its pathway.

- UTP + D-Tagatose 6-phosphate ⇌ UDP + H+ + D-Tagatose 1,6-biphosphate in the cytosol. UTP:D-Tagatose 6-phosphate 1-phosphotransferase (EC 2.7.1.11), encoded by 1122148_._7_._peg_._1389 or 1122148_._7_._peg_._792.
- CTP + D-Tagatose 6-phosphate ⇌ H+ + CDP + D-Tagatose 1,6-biphosphate in the cytosol. CTP:D-Tagatose 6-phosphate 1-phosphotransferase (EC 2.7.1.11), encoded by 1122148_._7_._peg_._1389 or 1122148_._7_._peg_._792.
- ATP + D-Tagatose 6-phosphate ⇌ ADP + H+ + D-Tagatose 1,6-biphosphate in the cytosol. ATP:D-tagatose-6-phosphate 1-phosphotransferase (EC 2.7.1.11, 2.7.1.144, 2.7.1.56), encoded by 1122148_._7_._peg_._1389 or 1122148_._7_._peg_._792.
- ITP + D-Tagatose 6-phosphate ⇌ H+ + IDP + D-Tagatose 1,6-biphosphate in the cytosol. ITP:D-Tagatose 6-phosphate 1-phosphotransferase (EC 2.7.1.11), encoded by 1122148_._7_._peg_._1389 or 1122148_._7_._peg_._792.
- UDP-glucose ⇌ UDP-galactose in the cytosol. UDPglucose 4-epimerase (EC 5.1.3.2), encoded by 1122148_._7_._peg_._645.
- UDP-galactose ⇌ UDP-D-galacto-1,4-furanose in the cytosol. UDP-D-galactopyranose furanomutase (EC 5.4.99.9), encoded by 1122148_._7_._peg_._617.

Genes: 1122148_._7_._peg_._1389, 1122148_._7_._peg_._792, 1122148_._7_._peg_._645, 1122148_._7_._peg_._617